One subsystem of Ps_carveme (anteakorade/fuso), a genome-scale metabolic model of an organism or community that the file does not name: 88 reactions and 80 genes.
The model file names no subsystems; reactions are grouped by the subsystem or pathway that their identifiers have in BiGG, VMH, KEGG or MetaCyc, so a group may be only a fragment of its pathway.

1. 2-Oxobutanoate transport (transport mechanism unknown - evidence from biolog data)
   2-Oxobutanoate [extracellular space] <=> 2-Oxobutanoate [cytosol]

2. MNXR68734
   4-Hydroxy-benzyl alcohol [extracellular space] <=> 4-Hydroxy-benzyl alcohol [cytosol]

3. N-Acetyl-D-glucosamine transport via PEP:Pyr PTS
   N-Acetyl-D-glucosamine [extracellular space] + Phosphoenolpyruvate [cytosol] => N-Acetyl-D-glucosamine 6-phosphate [cytosol] + Pyruvate [cytosol]
   Genes: EFM64854_1 or (EFM64790_1 and EFM64854_1)
   MetaNetX MNXR95253

4. Galactose transport via PTS
   D-Galactose [extracellular space] + Phosphoenolpyruvate [cytosol] <=> D-Galactose 6-phosphate [cytosol] + Pyruvate [cytosol]
   Genes: EFM64854_1

5. L-alanine transport via ABC system
   L-Alanine [extracellular space] + ATP [cytosol] + H2O [cytosol] => ADP [cytosol] + L-Alanine [cytosol] + H+ [cytosol] + Phosphate [cytosol]
   Genes: EFM64126_1 or EFM64137_1 or EFM64281_1 or EFM65086_1 or WP_007788686.1 or WP_007789147.1
   MetaNetX MNXR95703

6. ARBT6Pt
   Arbutin 6-phosphate [extracellular space] <=> Arbutin 6-phosphate [cytosol]

7. Arbutin transport via PEPPyr PTS
   Arbutin [extracellular space] + Phosphoenolpyruvate [cytosol] => Arbutin 6-phosphate [cytosol] + Pyruvate [cytosol]
   Genes: EFM64842_1 or EFM64854_1
   Rhea 34943, 34944; MetaNetX MNXR95932

8. L-aspartate transport via ABC system, EC 3.6.3.21
   L-Aspartate [extracellular space] + ATP [cytosol] + H2O [cytosol] => ADP [cytosol] + L-Aspartate [cytosol] + H+ [cytosol] + Phosphate [cytosol]
   Genes: EFM64126_1 or EFM64137_1 or EFM65086_1 or WP_007788686.1 or WP_007789147.1 or (EFM64001_1 and WP_007789147.1)
   Rhea 29039, 29040; MetaNetX MNXR96103

9. L aspartate reversible transport via proton symport
   L-Aspartate [extracellular space] + H+ [extracellular space] => L-Aspartate [cytosol] + H+ [cytosol]
   Genes: EFM64164_1 or WP_007790665.1
   MetaNetX MNXR96106

10. Methanethiol diffusion
   Methanethiol [extracellular space] <=> Methanethiol [cytosol]
   MetaNetX MNXR96663

11. CMP transport inout via proton symport
   CMP [extracellular space] + H+ [extracellular space] => CMP [cytosol] + H+ [cytosol]
   MetaNetX MNXR96805

12. Cys Gly transport in via symport
   Cys Gly [extracellular space] + H+ [extracellular space] => Cys Gly [cytosol] + H+ [cytosol]
   MetaNetX MNXR97002

13. L-cysteine transport via ABC system, EC 3.6.3.21
   ATP [cytosol] + L-Cysteine [extracellular space] + H2O [cytosol] => ADP [cytosol] + L-Cysteine [cytosol] + H+ [cytosol] + Phosphate [cytosol]
   Genes: EFM64126_1 or EFM64137_1 or EFM65086_1 or WP_007788686.1 or WP_007789147.1 or WP_276324357.1
   Rhea 29783, 29784; MetaNetX MNXR97025

14. Major Facilitator(MFS) TCDB:2.A.1.14.6
   Chloride [extracellular space] <=> Chloride [cytosol]
   Rhea 29823, 29824; MetaNetX MNXR96797

15. D-alanine transport via proton symport
   D-Alanine [extracellular space] + H+ [extracellular space] => D-Alanine [cytosol] + H+ [cytosol]
   Genes: EFM65173_1
   Rhea 28903, 28904; MetaNetX MNXR97135

16. Dodecanoate transport via proton symport
   Dodecanoate (n-C12:0) [periplasm] + H+ [periplasm] => Dodecanoate (n-C12:0) [cytosol] + H+ [cytosol]
   MetaNetX MNXR97210

17. Dextrin transport in via proton symport
   Dextrin [extracellular space] + H+ [extracellular space] => Dextrin [cytosol] + H+ [cytosol]
   MetaNetX MNXR97260

18. D-serine transport via proton symport
   H+ [extracellular space] + D-Serine [extracellular space] => H+ [cytosol] + D-Serine [cytosol]
   MetaNetX MNXR97798

19. Iron (II) transport via ABC system
   ATP [cytosol] + Fe2+ [extracellular space] + H2O [cytosol] => ADP [cytosol] + Fe2+ [cytosol] + H+ [cytosol] + Phosphate [cytosol]
   Genes: EFM64457_1 or WP_007788999.1 or WP_007789801.1 or WP_007790923.1
   MetaNetX MNXR99504

20. Iron (III) transport via ABC system, EC 3.6.3.30
   ATP [cytosol] + Iron (Fe3+) [extracellular space] + H2O [cytosol] => ADP [cytosol] + Iron (Fe3+) [cytosol] + H+ [cytosol] + Phosphate [cytosol]
   Genes: WP_007788842.1 or WP_007790925.1 or WP_007791065.1
   Rhea 12332, 12333; MetaNetX MNXR99525

21. D-fructose transport via PEP:Pyr PTS
   D-Fructose [extracellular space] + Phosphoenolpyruvate [cytosol] => D-Fructose 1-phosphate [cytosol] + Pyruvate [cytosol]
   Genes: EFM64854_1 or EFM64939_1 or (EFM64854_1 and EFM64939_1) or (EFM64854_1 and WP_007789051.1)
   MetaNetX MNXR99661

22. D-glucosamine transport via PEP:Pyr PTS
   D-Glucosamine [extracellular space] + Phosphoenolpyruvate [cytosol] => D-Glucosamine 6-phosphate [cytosol] + Pyruvate [cytosol]
   Genes: EFM64854_1
   MetaNetX MNXR100034

23. D-glucose transport via PEP:Pyr PTS
   D-Glucose [extracellular space] + Phosphoenolpyruvate [cytosol] => D-Glucose 6-phosphate [cytosol] + Pyruvate [cytosol]
   Genes: EFM64854_1 or (EFM64790_1 and EFM64854_1) or (EFM64854_1 and WP_007789480.1)
   MetaNetX MNXR100237

24. L-glutamine transport via ABC system, EC 3.6.3.21
   ATP [cytosol] + L-Glutamine [extracellular space] + H2O [cytosol] => ADP [cytosol] + L-Glutamine [cytosol] + H+ [cytosol] + Phosphate [cytosol]
   Genes: EFM64126_1 or EFM64137_1 or EFM64881_1 or EFM65086_1 or WP_007788686.1 or WP_007789147.1 or WP_243440495.1
   Rhea 29895, 29896; MetaNetX MNXR100258

25. L-glutamate transport via ABC system, EC 3.6.3.21
   ATP [cytosol] + L-Glutamate [extracellular space] + H2O [cytosol] => ADP [cytosol] + L-Glutamate [cytosol] + H+ [cytosol] + Phosphate [cytosol]
   Genes: EFM64126_1 or EFM64137_1 or EFM65086_1 or WP_007788686.1 or WP_007789147.1 or (EFM64001_1 and WP_007789147.1)
   Rhea 29035, 29036; MetaNetX MNXR100299

26. L glutamate transport via proton symport  reversible
   L-Glutamate [extracellular space] + H+ [extracellular space] => L-Glutamate [cytosol] + H+ [cytosol]
   Genes: EFM64164_1 or WP_007790665.1
   MetaNetX MNXR100300

27. Na+/glutamate symport
   L-Glutamate [extracellular space] + Sodium [extracellular space] => L-Glutamate [cytosol] + Sodium [cytosol]
   Genes: EFM64164_1 or WP_007790665.1
   Rhea 29031, 29032; MetaNetX MNXR100285

28. Sn-Glycerol 3-phosphate transport via ABC system, EC 3.6.3.20
   ATP [cytosol] + Glycerol 3-phosphate [extracellular space] + H2O [cytosol] => ADP [cytosol] + Glycerol 3-phosphate [cytosol] + H+ [cytosol] + Phosphate [cytosol]
   Genes: EFM65042_1
   Rhea 21668, 21669; MetaNetX MNXR100320

29. Glutathione transport
   ATP [cytosol] + Reduced glutathione [extracellular space] + H2O [cytosol] => ADP [cytosol] + Reduced glutathione [cytosol] + H+ [cytosol] + Phosphate [cytosol]
   Genes: EFM64999_1 or WP_007789147.1 or WP_276324357.1

30. H2s transport (diffusion)
   Hydrogen sulfide [cytosol] <=> Hydrogen sulfide [extracellular space]
   Genes: none (spontaneous)
   MetaNetX MNXR100494

31. Hexadecanoate transport via proton symport
   H+ [periplasm] + Hexadecanoate (n-C16:0) [periplasm] => H+ [cytosol] + Hexadecanoate (n-C16:0) [cytosol]
   MetaNetX MNXR100583

32. L-histidine transport via ABC system, EC 3.6.3.21
   ATP [cytosol] + H2O [cytosol] + L-Histidine [extracellular space] => ADP [cytosol] + H+ [cytosol] + L-Histidine [cytosol] + Phosphate [cytosol]
   Genes: EFM64126_1 or EFM64137_1 or EFM64739_1 or EFM65086_1 or WP_007788686.1 or WP_007789147.1
   Rhea 29891, 29892; MetaNetX MNXR100644

33. Hydroxymethl pyrimidine phosphate ABC transport
   4-Amino-5-hydroxymethyl-2-methylpyrimidine [extracellular space] + ATP [cytosol] + H2O [cytosol] => 4-Amino-5-hydroxymethyl-2-methylpyrimidine [cytosol] + ADP [cytosol] + H+ [cytosol] + Phosphate [cytosol]
   Genes: EFM65117_1

34. L-isoleucine transport via ABC system
   ATP [cytosol] + H2O [cytosol] + L-Isoleucine [extracellular space] => ADP [cytosol] + H+ [cytosol] + L-Isoleucine [cytosol] + Phosphate [cytosol]
   Genes: EFM64126_1 or EFM64137_1 or EFM64281_1 or EFM65086_1 or WP_007788686.1 or WP_007789147.1
   Rhea 29819, 29820; MetaNetX MNXR100821

35. L isoleucine reversible transport via proton symport
   H+ [extracellular space] + L-Isoleucine [extracellular space] => H+ [cytosol] + L-Isoleucine [cytosol]
   Genes: EFM64596_1 or EFM65236_1 or EFM65334_1 or WP_007788050.1
   MetaNetX MNXR100822

36. Potassium transport via uniport (facilitated diffusion)
   Potassium [extracellular space] <=> Potassium [cytosol]
   Genes: WP_007790164.1
   Rhea 29463, 29464; MetaNetX MNXR100950

37. L-leucine transport via ABC system
   ATP [cytosol] + H2O [cytosol] + L-Leucine [extracellular space] => ADP [cytosol] + H+ [cytosol] + L-Leucine [cytosol] + Phosphate [cytosol]
   Genes: EFM64126_1 or EFM64137_1 or EFM64281_1 or EFM65086_1 or WP_007788686.1 or WP_007789147.1
   Rhea 29807, 29808; MetaNetX MNXR101054

38. L-leucine transport in via sodium symport
   L-Leucine [periplasm] + Sodium [periplasm] <=> L-Leucine [cytosol] + Sodium [cytosol]
   Genes: WP_007789492.1
   Rhea 29263, 29264; MetaNetX MNXR101056

39. L leucine reversible transport via proton symport
   H+ [extracellular space] + L-Leucine [extracellular space] => H+ [cytosol] + L-Leucine [cytosol]
   Genes: EFM64596_1 or EFM65334_1 or WP_007788050.1
   MetaNetX MNXR101055

40. Maltohexaose transport via ABC system
   ATP [cytosol] + H2O [cytosol] + Maltohexaose [extracellular space] => ADP [cytosol] + H+ [cytosol] + Maltohexaose [cytosol] + Phosphate [cytosol]
   Genes: WP_007788799.1
   MetaNetX MNXR101353

41. Maltotriose transport via ABC system, EC 3.6.3
   ATP [cytosol] + H2O [cytosol] + Maltotriose [extracellular space] => ADP [cytosol] + H+ [cytosol] + Maltotriose [cytosol] + Phosphate [cytosol]
   Genes: WP_007788799.1
   MetaNetX MNXR101358

42. Maltose transport via ABC system, EC 3.6.3.19
   ATP [cytosol] + H2O [cytosol] + Maltose [extracellular space] => ADP [cytosol] + H+ [cytosol] + Maltose [cytosol] + Phosphate [cytosol]
   Genes: WP_007788799.1 or (EFM65035_1 and EFM65039_1)
   Rhea 22132, 22133; MetaNetX MNXR101362

43. Maltose transport via PEP:Pyr PTS
   Maltose [extracellular space] + Phosphoenolpyruvate [cytosol] => Maltose 6'-phosphate [cytosol] + Pyruvate [cytosol]
   Genes: EFM64854_1 or (EFM64790_1 and EFM64854_1)
   MetaNetX MNXR101363

44. L malate reversible transport via proton symport
   H+ [extracellular space] + L-Malate [extracellular space] => H+ [cytosol] + L-Malate [cytosol]
   Genes: WP_007790665.1
   MetaNetX MNXR101372

45. MAN1P transport inout via proton symport
   H+ [extracellular space] + D-Mannose 1-phosphate [extracellular space] <=> H+ [cytosol] + D-Mannose 1-phosphate [cytosol]
   MetaNetX MNXR101377

46. D-mannose transport via PEP:Pyr PTS
   D-Mannose [extracellular space] + Phosphoenolpyruvate [cytosol] => D-Mannose 6-phosphate [cytosol] + Pyruvate [cytosol]
   Genes: EFM64854_1 or (EFM64790_1 and EFM64854_1)
   MetaNetX MNXR101401

47. L methionine S oxide transport via ABC system
   ATP [cytosol] + H2O [cytosol] + L Methionine S oxide [extracellular space] => ADP [cytosol] + H+ [cytosol] + L Methionine S oxide [cytosol] + Phosphate [cytosol]
   Genes: EFM64281_1 or WP_007789379.1
   MetaNetX MNXR101482

48. L-methionine transport via ABC system
   ATP [cytosol] + H2O [cytosol] + L-Methionine [extracellular space] => ADP [cytosol] + H+ [cytosol] + L-Methionine [cytosol] + Phosphate [cytosol]
   Genes: EFM64126_1 or EFM64137_1 or EFM64281_1 or EFM65086_1 or WP_007788686.1 or WP_007789147.1 or WP_007789379.1 or WP_276324357.1
   Rhea 29779, 29780; MetaNetX MNXR101489

49. Magnesium transport in/out via permease (no H+)
   Magnesium [cytosol] <=> Magnesium [extracellular space]
   Genes: EFM64544_1 or WP_007789109.1 or WP_007789430.1
   Rhea 29827, 29828; MetaNetX MNXR101507

50. Mannitol transport via PEP:Pyr PTS
   D-Mannitol [extracellular space] + Phosphoenolpyruvate [cytosol] => D-Mannitol 1-phosphate [cytosol] + Pyruvate [cytosol]
   Genes: EFM64854_1
   MetaNetX MNXR101677

51. Manganese transport via ABC system, EC 3.6.3.35
   ATP [cytosol] + H2O [cytosol] + Manganese [extracellular space] => ADP [cytosol] + H+ [cytosol] + Manganese [cytosol] + Phosphate [cytosol]
   Genes: EFM63969_1 or WP_007791182.1 or WP_007791362.1
   Rhea 17365, 17366; MetaNetX MNXR101680

52. Molybdate transport via ABC system, EC 3.6.3.29
   ATP [cytosol] + H2O [cytosol] + Molybdate [extracellular space] => ADP [cytosol] + H+ [cytosol] + Molybdate [cytosol] + Phosphate [cytosol]
   Genes: WP_007788842.1
   Rhea 22020, 22021; MetaNetX MNXR101689

53. Sodium proton antiporter (H:NA is 2)
   2 H+ [extracellular space] + Sodium [cytosol] => 2 H+ [cytosol] + Sodium [extracellular space]
   Genes: WP_040565549.1
   Rhea 29251, 29252; MetaNetX MNXR101915

54. Octadecanoate transport via proton symport
   H+ [periplasm] + Octadecanoate (n-C18:0) [periplasm] => H+ [cytosol] + Octadecanoate (n-C18:0) [cytosol]
   MetaNetX MNXR102142

55. Octadecenoate transport via proton symport
   H+ [periplasm] + Octadecenoate (n-C18:1) [periplasm] => H+ [cytosol] + Octadecenoate (n-C18:1) [cytosol]
   MetaNetX MNXR102143

56. Phosphate transport via ABC system, EC 3.6.3.27
   ATP [cytosol] + H2O [cytosol] + Phosphate [extracellular space] => ADP [cytosol] + H+ [cytosol] + 2 Phosphate [cytosol]
   Genes: WP_243440495.1
   Rhea 24440, 24441; MetaNetX MNXR102870

57. Propanoyl phosphate transport (transport mechanism unknown - evidence from biolog data)
   Propanoyl phosphate [extracellular space] <=> Propanoyl phosphate [cytosol]

58. L-proline transport via ABC system
   ATP [cytosol] + H2O [cytosol] + L-Proline [extracellular space] => ADP [cytosol] + H+ [cytosol] + Phosphate [cytosol] + L-Proline [cytosol]
   Genes: EFM64126_1 or EFM64137_1 or EFM64222_1 or EFM65086_1 or WP_007788686.1 or WP_007789147.1 or WP_007789727.1
   Rhea 29815, 29816; MetaNetX MNXR103210

59. Putrescine transport via ABC system, EC 3.6.3.31
   ATP [cytosol] + H2O [cytosol] + Putrescine [extracellular space] => ADP [cytosol] + H+ [cytosol] + Phosphate [cytosol] + Putrescine [cytosol]
   Genes: EFM64259_1 or EFM64881_1 or WP_007788842.1 or (EFM64511_1 and EFM64517_1 and EFM64563_1 and WP_007789839.1)
   Rhea 29995, 29996; MetaNetX MNXR103338

60. Riboflavin transport in via proton symport
   H+ [extracellular space] + Riboflavin C17H20N4O6 [extracellular space] => H+ [cytosol] + Riboflavin C17H20N4O6 [cytosol]
   Genes: EFM65029_1
   MetaNetX MNXR104030

61. Siderophore Mediated Iron Acquisition: Staphyloferrin B transport via ABC
   ATP [cytosol] + H2O [cytosol] + Iron bound extracellular staphyloferrin A [extracellular space] => ADP [cytosol] + Fe2+ [cytosol] + H+ [cytosol] + Phosphate [cytosol] + Staphyloferrin A [cytosol]
   Genes: WP_007790923.1

62. Siderophore Mediated Iron Acquisition: Staphyloferrin A export
   ATP [cytosol] + H2O [cytosol] + Staphyloferrin A [cytosol] => ADP [cytosol] + H+ [cytosol] + Phosphate [cytosol] + Staphyloferrin A [extracellular space]
   Genes: WP_007790923.1

63. Spermidine transport via ABC system, EC 3.6.3.31
   ATP [cytosol] + H2O [cytosol] + Spermidine [extracellular space] => ADP [cytosol] + H+ [cytosol] + Phosphate [cytosol] + Spermidine [cytosol]
   Genes: EFM64259_1 or EFM64511_1 or EFM64563_1 or EFM64881_1
   Rhea 29999, 30000; MetaNetX MNXR104494

64. Sucrose transport via PEP:Pyr PTS
   Phosphoenolpyruvate [cytosol] + Sucrose [extracellular space] => Pyruvate [cytosol] + Sucrose 6-phosphate [cytosol]
   Genes: EFM64854_1
   MetaNetX MNXR104643

65. Sulfate transport via ABC system, EC 3.6.3.25
   ATP [cytosol] + H2O [cytosol] + Sulfate [extracellular space] => ADP [cytosol] + H+ [cytosol] + Phosphate [cytosol] + Sulfate [cytosol]
   Genes: EFM64999_1 or WP_007788842.1
   Rhea 10192, 10193; MetaNetX MNXR104655

66. Taurine transport via ABC system, EC 3.6.3.36
   ATP [cytosol] + H2O [cytosol] + Taurine [extracellular space] => ADP [cytosol] + H+ [cytosol] + Phosphate [cytosol] + Taurine [cytosol]
   Genes: EFM64058_1 and WP_007791019.1 and WP_007791065.1
   Rhea 14613, 14614; MetaNetX MNXR104732

67. Trehalose transport via PEP:Pyr PTS, EC 2.7.1.69
   Phosphoenolpyruvate [cytosol] + Trehalose [extracellular space] => Pyruvate [cytosol] + Alpha,alpha'-Trehalose 6-phosphate [cytosol]
   Genes: EFM64854_1
   MetaNetX MNXR104931

68. L tryptophan reversible transport via proton symport
   H+ [extracellular space] + L-Tryptophan [extracellular space] => H+ [cytosol] + L-Tryptophan [cytosol]
   Genes: EFM65367_1
   Rhea 28879, 28880; MetaNetX MNXR104950

69. Thiosulfate transport via ABC system, EC 3.6.3.25
   ATP [cytosol] + H2O [cytosol] + Thiosulfate [extracellular space] => ADP [cytosol] + H+ [cytosol] + Phosphate [cytosol] + Thiosulfate [cytosol]
   Genes: WP_007788842.1
   Rhea 29871, 29872; MetaNetX MNXR104964

70. Tetradecanoate transport via proton symport
   H+ [periplasm] + Tetradecanoate (n-C14:0) [periplasm] => H+ [cytosol] + Tetradecanoate (n-C14:0) [cytosol]
   MetaNetX MNXR104971

71. L-valine transport via ABC system
   ATP [cytosol] + H2O [cytosol] + L-Valine [extracellular space] => ADP [cytosol] + H+ [cytosol] + Phosphate [cytosol] + L-Valine [cytosol]
   Genes: EFM64126_1 or EFM64137_1 or EFM64281_1 or EFM65086_1 or WP_007788686.1 or WP_007789147.1
   Rhea 29803, 29804; MetaNetX MNXR105187

72. L valine reversible transport via proton symport
   H+ [extracellular space] + L-Valine [extracellular space] => H+ [cytosol] + L-Valine [cytosol]
   Genes: EFM64596_1 or EFM65334_1 or WP_007788050.1
   MetaNetX MNXR105188

73. Xanthine transport in via proton symport
   H+ [extracellular space] + Xanthine [extracellular space] => H+ [cytosol] + Xanthine [cytosol]
   Genes: EFM64917_1
   Rhea 29663, 29664; MetaNetX MNXR105227

74. Facilitated diffusion
   Folate [extracellular space] => Folate [cytosol]
   MetaNetX MNXR105408

75. Acetoin transport via ABC system
   R Acetoin [extracellular space] + ATP [cytosol] + H2O [cytosol] => R Acetoin [cytosol] + ADP [cytosol] + H+ [cytosol] + Phosphate [cytosol]
   Genes: WP_007790613.1 or (WP_007788261.1 and WP_040565794.1)
   MetaNetX MNXR95424

76. Acetoin efflux  via ABC system
   R Acetoin [cytosol] + ATP [cytosol] + H2O [cytosol] => R Acetoin [extracellular space] + ADP [cytosol] + H+ [cytosol] + Phosphate [cytosol]
   Genes: WP_007788261.1 and WP_040565794.1
   MetaNetX MNXR95425

77. Cobalt (Co+2) transport via diffusion (extracellular to cytoplasm)
   Co2+ [cytosol] <=> Co2+ [extracellular space]
   Genes: EFM64544_1 or WP_007789430.1
   Rhea 28578, 28579; MetaNetX MNXR96821

78. Cobalt transport via ABC system
   ATP [cytosol] + Co2+ [extracellular space] + H2O [cytosol] => ADP [cytosol] + Co2+ [cytosol] + H+ [cytosol] + Phosphate [cytosol]
   Genes: WP_007790673.1 or (WP_007789551.1 and WP_007789594.1) or (WP_007791391.1 and WP_007791411.1 and WP_007791441.1)
   Rhea 32779, 32780; MetaNetX MNXR96862

79. Copper transport via ABC system, EC 3.6.3.4
   ATP [cytosol] + Copper [extracellular space] + H2O [cytosol] => ADP [cytosol] + Copper [cytosol] + H+ [cytosol] + Phosphate [cytosol]
   Genes: WP_007789440.1
   Rhea 10376, 10377; MetaNetX MNXR96952

80. Copper export via ATPase, EC 3.6.3.4
   ATP [cytosol] + Copper [cytosol] + H2O [cytosol] => ADP [cytosol] + Copper [extracellular space] + H+ [cytosol] + Phosphate [cytosol]
   Genes: EFM64045_1
   Rhea 10376, 10377; MetaNetX MNXR96950

81. Fumarate reversible transport via symport
   Fumarate [extracellular space] + H+ [extracellular space] => Fumarate [cytosol] + H+ [cytosol]
   Genes: WP_007790665.1
   MetaNetX MNXR99713

82. FUMt3
   Fumarate [cytosol] + H+ [extracellular space] => Fumarate [extracellular space] + H+ [cytosol]
   MetaNetX MNXR99714

83. D-methionine transport via ABC system
   ATP [cytosol] + H2O [cytosol] + D-Methionine [extracellular space] => ADP [cytosol] + H+ [cytosol] + D-Methionine [cytosol] + Phosphate [cytosol]
   Genes: EFM64281_1 or WP_007789379.1 or WP_276324357.1 or (EFM65327_1 and WP_007788127.1 and WP_007788151.1)
   Rhea 29767, 29768; MetaNetX MNXR101472

84. Methionine antiporter
   H+ [extracellular space] + D-Methionine [cytosol] => H+ [cytosol] + D-Methionine [extracellular space]
   Genes: EFM64875_1

85. D-ribose transport via ABC system, EC 3.6.3.17
   ATP [cytosol] + H2O [cytosol] + D-Ribose [extracellular space] => ADP [cytosol] + H+ [cytosol] + Phosphate [cytosol] + D-Ribose [cytosol]
   Genes: EFM64999_1 or WP_007787829.1 or WP_165480192.1
   Rhea 29903, 29904; MetaNetX MNXR104034

86. D ribose transport out via ABC system
   ATP [cytosol] + H2O [cytosol] + D-Ribose [cytosol] => ADP [cytosol] + H+ [cytosol] + Phosphate [cytosol] + D-Ribose [extracellular space]
   Genes: WP_165480192.1
   Rhea 29903, 29904; MetaNetX MNXR104035

87. Zinc transport out via antiport
   H+ [extracellular space] + Potassium [extracellular space] + Zinc [cytosol] => H+ [cytosol] + Potassium [cytosol] + Zinc [extracellular space]
   MetaNetX MNXR105279

88. Zinc transport via ABC system, EC 3.6.3.5
   ATP [cytosol] + H2O [cytosol] + Zinc [extracellular space] => ADP [cytosol] + H+ [cytosol] + Phosphate [cytosol] + Zinc [cytosol]
   Genes: EFM63969_1 or EFM65287_1 or WP_007788842.1 or WP_007791336.1 or (EFM63967_1 and WP_007791336.1) or (EFM63969_1 and WP_007791357.1)
   Rhea 29795, 29796; MetaNetX MNXR105281

Subsystem: Transport